One subsystem of bin4_IDBA_re-assembly_contigs.fa_assembly.RAST.mdl (vicru93/Community-scale-metabolic-modelling-in-AD), a genome-scale metabolic model of an organism or community that the file does not name: 82 reactions and 16 genes.
The model file names no subsystems; reactions are grouped by the subsystem or pathway that their identifiers have in BiGG, VMH, KEGG or MetaCyc, so a group may be only a fragment of its pathway.

1. Lysophospholipase L1 (2-acylglycerophosphoethanolamine, n-C16:1) (periplasm), EC 3.1.1.5
   H2O + 1-Acyl-sn-glycero-3-phosphoethanolamine hexadec-9-enoyl ⇌ H+ + Glycerophosphoethanolamine + hexadecenoate  (cytosol)
   Genes: bin4_IDBA_re-assembly_contigs.fa_assembly.RAST.CDS.2073

2. Lysophospholipase L2 (2-acylglycerophosphoethanolamine, n-C12:0), EC 3.1.1.5
   H2O + 2-Acyl-sn-glycero-3-phosphoethanolamine dodecanoyl ⇌ H+ + Glycerophosphoethanolamine + ddca  (cytosol)
   Genes: bin4_IDBA_re-assembly_contigs.fa_assembly.RAST.CDS.2073

3. Lysophospholipase L1 (2-acylglycerophosphoethanolamine, n-C18:1) (periplasm), EC 3.1.1.5
   H2O + L-2-Lysophosphatidylethanolamine ⇌ H+ + Glycerophosphoethanolamine + octadecenoate  (cytosol)
   Genes: bin4_IDBA_re-assembly_contigs.fa_assembly.RAST.CDS.2073

4. Lysophospholipase L2 (2-acylglycerophosphoethanolamine, n-C16:0), EC 3.1.1.5
   H2O + 2-Acyl-sn-glycero-3-phosphoethanolamine (n-C16:0) ⇌ H+ + Palmitate + Glycerophosphoethanolamine  (cytosol)
   Genes: bin4_IDBA_re-assembly_contigs.fa_assembly.RAST.CDS.2073

5. Lysophospholipase L1 (2-acylglycerophosphotidate, n-C16:0) (periplasm), EC 3.1.1.5
   H2O + 1-hexadecanoyl-sn-glycerol 3-phosphate ⇌ 2 H+ + Glycerol-3-phosphate + Palmitate  (cytosol)
   Genes: bin4_IDBA_re-assembly_contigs.fa_assembly.RAST.CDS.2073

6. Lysophospholipase L2 (2-acylglycerophosphotidate, n-C12:0), EC 3.1.1.5
   H2O + 2-dodecanoyl-sn-glycerol 3-phosphate ⇌ 2 H+ + Glycerol-3-phosphate + ddca  (cytosol)
   Genes: bin4_IDBA_re-assembly_contigs.fa_assembly.RAST.CDS.2073

7. Lysophospholipase L1 (2-acylglycerophosphotidate, n-C12:0) (periplasm), EC 3.1.1.5
   H2O + 1-dodecanoyl-sn-glycerol 3-phosphate ⇌ H+ + Glycerol-3-phosphate + ddca  (cytosol)
   Genes: bin4_IDBA_re-assembly_contigs.fa_assembly.RAST.CDS.2073

8. Lysophospholipase L2 (2-acylglycerophosphotidate, n-C18:1), EC 3.1.1.5
   H2O + 2-octadec-11-enoyl-sn-glycerol 3-phosphate ⇌ 2 H+ + Glycerol-3-phosphate + octadecenoate  (cytosol)
   Genes: bin4_IDBA_re-assembly_contigs.fa_assembly.RAST.CDS.2073

9. Lysophospholipase L1 (2-acylglycerophosphotidate, n-C18:1) (periplasm), EC 3.1.1.5
   H2O + 1-octadec-11-enoyl-sn-glycerol 3-phosphate ⇌ 2 H+ + Glycerol-3-phosphate + octadecenoate  (cytosol)
   Genes: bin4_IDBA_re-assembly_contigs.fa_assembly.RAST.CDS.2073

10. Lysophospholipase L2 (2-acylglycerophosphotidate, n-C18:0), EC 3.1.1.5
   H2O + 2-octadecanoyl-sn-glycerol 3-phosphate ⇌ 2 H+ + Glycerol-3-phosphate + ocdca  (cytosol)
   Genes: bin4_IDBA_re-assembly_contigs.fa_assembly.RAST.CDS.2073

11. Lysophospholipase L1 (2-acylglycerophosphotidate, n-C18:0) (periplasm), EC 3.1.1.5
   H2O + 1-octadecanoyl-sn-glycerol 3-phosphate ⇌ H+ + Glycerol-3-phosphate + ocdca  (cytosol)
   Genes: bin4_IDBA_re-assembly_contigs.fa_assembly.RAST.CDS.2073

12. Lysophospholipase L2 (2-acylglycerophosphotidate, n-C16:1), EC 3.1.1.5
   H2O + 2-hexadec-9-enoyl-sn-glycerol 3-phosphate ⇌ 2 H+ + Glycerol-3-phosphate + hexadecenoate  (cytosol)
   Genes: bin4_IDBA_re-assembly_contigs.fa_assembly.RAST.CDS.2073

13. glycerol-3-phosphate acyltransferase (C12:0), EC 2.3.1.15
   Glycerol-3-phosphate + Dodecanoyl-ACP → ACP + 1-dodecanoyl-sn-glycerol 3-phosphate  (cytosol)
   Genes: bin4_IDBA_re-assembly_contigs.fa_assembly.RAST.CDS.149 and bin4_IDBA_re-assembly_contigs.fa_assembly.RAST.CDS.149_mRNA

14. 1-tetradecanoyl-sn-glycerol 3-phosphate O-acyltransferase (n-C12:0), EC 2.3.1.51
   H+ + Dodecanoyl-ACP + 1-dodecanoyl-sn-glycerol 3-phosphate → ACP + 1,2-didodecanoyl-sn-glycerol 3-phosphate  (cytosol)
   Genes: bin4_IDBA_re-assembly_contigs.fa_assembly.RAST.CDS.852

15. CDP-diacylglycerol synthetase (n-C12:0), EC 2.7.7.41
   CTP + 1,2-didodecanoyl-sn-glycerol 3-phosphate → PPi + H+ + CDP-1,2-didodecanoylglycerol  (cytosol)
   Genes: bin4_IDBA_re-assembly_contigs.fa_assembly.RAST.CDS.1751_mRNA and bin4_IDBA_re-assembly_contigs.fa_assembly.RAST.CDS.1751

16. Lysophospholipase L2 (2-acylglycerophosphotidate, n-C16:0), EC 3.1.1.5
   H2O + 2-hexadecanoyl-sn-glycerol 3-phosphate ⇌ 2 H+ + Glycerol-3-phosphate + Palmitate  (cytosol)
   Genes: bin4_IDBA_re-assembly_contigs.fa_assembly.RAST.CDS.2073

17. sn-Glycerol-3-phosphate:(acceptor) 2-oxidoreductase, EC 1.1.5.3, 1.1.99.5
   FAD + H+ + Glycerol-3-phosphate ⇌ Glycerone-phosphate + FADH2  (cytosol)
   Genes: bin4_IDBA_re-assembly_contigs.fa_assembly.RAST.CDS.2022_mRNA and bin4_IDBA_re-assembly_contigs.fa_assembly.RAST.CDS.2022

18. Lysophospholipase L2 (2-acylglycerophosphotidate, n-C14:0), EC 3.1.1.5
   H2O + 2-tetradecanoyl-sn-glycerol 3-phosphate ⇌ 2 H+ + Glycerol-3-phosphate + Myristic acid  (cytosol)
   Genes: bin4_IDBA_re-assembly_contigs.fa_assembly.RAST.CDS.2073

19. Glycerophosphodiester phosphodiesterase (Glycerophosphoserine), EC 3.1.4.46
   H2O + Glycerophosphoserine ⇌ L-Serine + H+ + Glycerol-3-phosphate  (cytosol)
   Genes: bin4_IDBA_re-assembly_contigs.fa_assembly.RAST.CDS.1761_mRNA and bin4_IDBA_re-assembly_contigs.fa_assembly.RAST.CDS.1761

20. Phosphatidylserine syntase (n-C18:0), EC 2.7.8.8
   L-Serine + CDP-1,2-dioctadecanoylglycerol → CMP + 2 H+ + phosphatidylserine dioctadecanoyl  (cytosol)

21. Phosphatidylserine decarboxylase (n-C18:0), EC 4.1.1.65
   2 H+ + phosphatidylserine dioctadecanoyl → CO2 + phosphatidylethanolamine dioctadecanoyl  (cytosol)
   Genes: bin4_IDBA_re-assembly_contigs.fa_assembly.RAST.CDS.1372_mRNA and bin4_IDBA_re-assembly_contigs.fa_assembly.RAST.CDS.1372

22. glycerol-3-phosphate acyltransferase (C14:1), EC 2.3.1.15
   2 H+ + Glycerol-3-phosphate + Tetradecenoyl-ACP → ACP + 1-tetradec-7-enoyl-sn-glycerol 3-phosphate  (cytosol)
   Genes: bin4_IDBA_re-assembly_contigs.fa_assembly.RAST.CDS.149 and bin4_IDBA_re-assembly_contigs.fa_assembly.RAST.CDS.149_mRNA

23. Lysophospholipase L1 (2-acylglycerophosphotidate, n-C14:1) (periplasm), EC 3.1.1.5
   H2O + 1-tetradec-7-enoyl-sn-glycerol 3-phosphate → 2 H+ + Glycerol-3-phosphate + tetradecenoate  (cytosol)
   Genes: bin4_IDBA_re-assembly_contigs.fa_assembly.RAST.CDS.2073

24. glycerol-3-phosphate acyltransferase (C16:0), EC 2.3.1.15
   2 H+ + Glycerol-3-phosphate + Palmitoyl-ACP → ACP + 1-hexadecanoyl-sn-glycerol 3-phosphate  (cytosol)
   Genes: bin4_IDBA_re-assembly_contigs.fa_assembly.RAST.CDS.149 and bin4_IDBA_re-assembly_contigs.fa_assembly.RAST.CDS.149_mRNA

25. 1-hexadecanoyl-sn-glycerol 3-phosphate O-acyltransferase (n-C16:0), EC 2.3.1.51
   H+ + Palmitoyl-ACP + 1-hexadecanoyl-sn-glycerol 3-phosphate → ACP + 1,2-dihexadecanoyl-sn-glycerol 3-phosphate  (cytosol)
   Genes: bin4_IDBA_re-assembly_contigs.fa_assembly.RAST.CDS.852

26. CDP-diacylglycerol synthetase (n-C16:0), EC 2.7.7.41
   CTP + 1,2-dihexadecanoyl-sn-glycerol 3-phosphate → PPi + H+ + CDP-1,2-dihexadecanoylglycerol  (cytosol)
   Genes: bin4_IDBA_re-assembly_contigs.fa_assembly.RAST.CDS.1751_mRNA and bin4_IDBA_re-assembly_contigs.fa_assembly.RAST.CDS.1751

27. Lysophospholipase L1 (2-acylglycerophosphotidate, n-C16:1) (periplasm), EC 3.1.1.5
   H2O + 1-hexadec-9-enoyl-sn-glycerol 3-phosphate ⇌ 2 H+ + Glycerol-3-phosphate + hexadecenoate  (cytosol)
   Genes: bin4_IDBA_re-assembly_contigs.fa_assembly.RAST.CDS.2073

28. Lysophospholipase L1 (2-acylglycerophosphotidate, n-C14:0) (periplasm), EC 3.1.1.5
   H2O + 1-tetradecanoyl-sn-glycerol 3-phosphate ⇌ H+ + Glycerol-3-phosphate + Myristic acid  (cytosol)
   Genes: bin4_IDBA_re-assembly_contigs.fa_assembly.RAST.CDS.2073

29. glycerol-3-phosphate acyltransferase (C18:0), EC 2.3.1.15
   H+ + Glycerol-3-phosphate + Octadecanoyl-ACP → ACP + 1-octadecanoyl-sn-glycerol 3-phosphate  (cytosol)

30. 1-octadecanoyl-sn-glycerol 3-phosphate O-acyltransferase (n-C18:0), EC 2.3.1.51
   2 H+ + Octadecanoyl-ACP + 1-octadecanoyl-sn-glycerol 3-phosphate → ACP + 1,2-dioctadecanoyl-sn-glycerol 3-phosphate  (cytosol)
   Genes: bin4_IDBA_re-assembly_contigs.fa_assembly.RAST.CDS.852

31. CDP-diacylglycerol synthetase (n-C18:0), EC 2.7.7.41
   CTP + 1,2-dioctadecanoyl-sn-glycerol 3-phosphate → PPi + H+ + CDP-1,2-dioctadecanoylglycerol  (cytosol)
   Genes: bin4_IDBA_re-assembly_contigs.fa_assembly.RAST.CDS.1751_mRNA and bin4_IDBA_re-assembly_contigs.fa_assembly.RAST.CDS.1751

32. Phosphatidylglycerol synthase (n-C18:0), EC 2.7.8.5
   Glycerol-3-phosphate + CDP-1,2-dioctadecanoylglycerol → CMP + Phosphatidylglycerophosphate dioctadecanoyl  (cytosol)

33. phosphatidylglycerol phosphate phosphatase (n-C18:0), EC 3.1.3.27
   Phosphatidylglycerophosphate dioctadecanoyl + H2O → Phosphate + H+ + Phosphatidylglycerol dioctadecanoyl  (cytosol)

34. Lysophospholipase L2 (2-acylglycerophosphoethanolamine, n-C14:0), EC 3.1.1.5
   H2O + 2-Acyl-sn-glycero-3-phosphoethanolamine tetradecanoyl ⇌ H+ + Glycerophosphoethanolamine + Myristic acid  (cytosol)
   Genes: bin4_IDBA_re-assembly_contigs.fa_assembly.RAST.CDS.2073

35. Lysophospholipase L2 (2-acylglycerophosphoethanolamine, n-C18:1), EC 3.1.1.5
   H2O + 2-Acyl-sn-glycero-3-phosphoethanolamine octadec-11-enoyl ⇌ H+ + Glycerophosphoethanolamine + octadecenoate  (cytosol)
   Genes: bin4_IDBA_re-assembly_contigs.fa_assembly.RAST.CDS.2073

36. Lysophospholipase L2 (2-acylglycerophosphoethanolamine, n-C18:0), EC 3.1.1.5
   H2O + 2-Acyl-sn-glycero-3-phosphoethanolamine (n-C18:0) ⇌ H+ + Glycerophosphoethanolamine + ocdca  (cytosol)
   Genes: bin4_IDBA_re-assembly_contigs.fa_assembly.RAST.CDS.2073

37. Lysophospholipase L1 (2-acylglycerophosphoethanolamine, n-C14:0) (periplasm), EC 3.1.1.5
   H2O + 1-Acyl-sn-glycero-3-phosphoethanolamine tetradecanoyl ⇌ H+ + Glycerophosphoethanolamine + Myristic acid  (cytosol)
   Genes: bin4_IDBA_re-assembly_contigs.fa_assembly.RAST.CDS.2073

38. Lysophospholipase L1 (2-acylglycerophosphoethanolamine, n-C12:0) (periplasm), EC 3.1.1.5
   H2O + 1-Acyl-sn-glycero-3-phosphoethanolamine dodecanoyl ⇌ H+ + Glycerophosphoethanolamine + ddca  (cytosol)
   Genes: bin4_IDBA_re-assembly_contigs.fa_assembly.RAST.CDS.2073

39. sn-Glycero-3-phosphoethanolamine glycerophosphohydrolase, EC 3.1.4.46, 3.1.4.2
   H2O + Glycerophosphoethanolamine → H+ + Glycerol-3-phosphate + Aminoethanol  (cytosol)
   Genes: bin4_IDBA_re-assembly_contigs.fa_assembly.RAST.CDS.1761_mRNA and bin4_IDBA_re-assembly_contigs.fa_assembly.RAST.CDS.1761

40. Lysophospholipase L1 (2-acylglycerophosphoethanolamine, n-C16:0) (periplasm), EC 3.1.1.5
   H2O + 1-Acyl-sn-glycero-3-phosphoethanolamine hexadecanoyl ⇌ H+ + Palmitate + Glycerophosphoethanolamine  (cytosol)
   Genes: bin4_IDBA_re-assembly_contigs.fa_assembly.RAST.CDS.2073

41. Lysophospholipase L1 (2-acylglycerophosphoglycerol, n-C16:0) (periplasm), EC 3.1.1.5
   H2O + 1-Acyl-sn-glycero-3-phosphoglycerol hexadecanoyl ⇌ H+ + Palmitate + Glycerophosphoglycerol  (cytosol)
   Genes: bin4_IDBA_re-assembly_contigs.fa_assembly.RAST.CDS.2073

42. Lysophospholipase L2 (2-acylglycerophosphoglycerol, n-C16:0), EC 3.1.1.5
   H2O + 2-Acyl-sn-glycero-3-phosphoglycerol hexadecanoyl ⇌ H+ + Palmitate + Glycerophosphoglycerol  (cytosol)
   Genes: bin4_IDBA_re-assembly_contigs.fa_assembly.RAST.CDS.2073

43. Glycerophosphodiester phosphodiesterase (Glycerophosphoglycerol), EC 3.1.4.46
   H2O + Glycerophosphoglycerol → H+ + Glycerol-3-phosphate + Glycerol  (cytosol)
   Genes: bin4_IDBA_re-assembly_contigs.fa_assembly.RAST.CDS.1761_mRNA and bin4_IDBA_re-assembly_contigs.fa_assembly.RAST.CDS.1761

44. Lysophospholipase L1 (2-acylglycerophosphoglycerol, n-C16:1) (periplasm), EC 3.1.1.5
   H2O + 1-Acyl-sn-glycero-3-phosphoglycerol hexadec-9-enoyl ⇌ H+ + Glycerophosphoglycerol + hexadecenoate  (cytosol)
   Genes: bin4_IDBA_re-assembly_contigs.fa_assembly.RAST.CDS.2073

45. Lysophospholipase L2 (2-acylglycerophosphoglycerol, n-C12:0), EC 3.1.1.5
   H2O + 2-Acyl-sn-glycero-3-phosphoglycerol dodecanoyl ⇌ H+ + ddca + Glycerophosphoglycerol  (cytosol)
   Genes: bin4_IDBA_re-assembly_contigs.fa_assembly.RAST.CDS.2073

46. Lysophospholipase L1 (2-acylglycerophosphoglycerol, n-C12:0) (periplasm), EC 3.1.1.5
   H2O + 1-Acyl-sn-glycero-3-phosphoglycerol dodecanoyl ⇌ H+ + ddca + Glycerophosphoglycerol  (cytosol)
   Genes: bin4_IDBA_re-assembly_contigs.fa_assembly.RAST.CDS.2073

47. Lysophospholipase L1 (2-acylglycerophosphoglycerol, n-C18:0) (periplasm), EC 3.1.1.5
   H2O + 1-Acyl-sn-glycero-3-phosphoglycerol octadecanoyl ⇌ H+ + ocdca + Glycerophosphoglycerol  (cytosol)
   Genes: bin4_IDBA_re-assembly_contigs.fa_assembly.RAST.CDS.2073

48. Lysophospholipase L2 (2-acylglycerophosphoglycerol, n-C18:0), EC 3.1.1.5
   H2O + 2-Acyl-sn-glycero-3-phosphoglycerol octadecanoyl ⇌ H+ + ocdca + Glycerophosphoglycerol  (cytosol)
   Genes: bin4_IDBA_re-assembly_contigs.fa_assembly.RAST.CDS.2073

49. Lysophospholipase L1 (2-acylglycerophosphoglycerol, n-C14:1) (periplasm), EC 3.1.1.5
   H2O + 1-Acyl-sn-glycero-3-phosphoglycerol tetradec-7-enoyl ⇌ H+ + Glycerophosphoglycerol + tetradecenoate  (cytosol)
   Genes: bin4_IDBA_re-assembly_contigs.fa_assembly.RAST.CDS.2073

50. Lysophospholipase L2 (2-acylglycerophosphoglycerol, n-C14:0), EC 3.1.1.5
   H2O + 2-Acyl-sn-glycero-3-phosphoglycerol tetradecanoyl ⇌ H+ + Glycerophosphoglycerol + Myristic acid  (cytosol)
   Genes: bin4_IDBA_re-assembly_contigs.fa_assembly.RAST.CDS.2073

51. Lysophospholipase L2 (2-acylglycerophosphoglycerol, n-C18:1), EC 3.1.1.5
   H2O + 2-Acyl-sn-glycero-3-phosphoglycerol octadec-11-enoyl ⇌ H+ + Glycerophosphoglycerol + octadecenoate  (cytosol)
   Genes: bin4_IDBA_re-assembly_contigs.fa_assembly.RAST.CDS.2073

52. Lysophospholipase L1 (2-acylglycerophosphoglycerol, n-C14:0) (periplasm), EC 3.1.1.5
   H2O + 1-Acyl-sn-glycero-3-phosphoglycerol tetradecanoyl ⇌ H+ + Glycerophosphoglycerol + Myristic acid  (cytosol)
   Genes: bin4_IDBA_re-assembly_contigs.fa_assembly.RAST.CDS.2073

53. Lysophospholipase L1 (2-acylglycerophosphoglycerol, n-C18:1) (periplasm), EC 3.1.1.5
   H2O + 1-Acyl-sn-glycero-3-phosphoglycerol octadec-11-enoyl ⇌ H+ + Glycerophosphoglycerol + octadecenoate  (cytosol)
   Genes: bin4_IDBA_re-assembly_contigs.fa_assembly.RAST.CDS.2073

54. Lysophospholipase L2 (2-acylglycerophosphoglycerol, n-C16:1), EC 3.1.1.5
   H2O + 2-Acyl-sn-glycero-3-phosphoglycerol hexadec-9-enoyl ⇌ H+ + Glycerophosphoglycerol + hexadecenoate  (cytosol)
   Genes: bin4_IDBA_re-assembly_contigs.fa_assembly.RAST.CDS.2073

55. Lysophospholipase L2 (2-acylglycerophosphoethanolamine, n-C16:1), EC 3.1.1.5
   H2O + 2-Acyl-sn-glycero-3-phosphoethanolamine hexadec-9-enoyl ⇌ H+ + Glycerophosphoethanolamine + hexadecenoate  (cytosol)
   Genes: bin4_IDBA_re-assembly_contigs.fa_assembly.RAST.CDS.2073

56. Lysophospholipase L1 (2-acylglycerophosphoethanolamine, n-C14:1) (periplasm), EC 3.1.1.5
   H2O + 1-Acyl-sn-glycero-3-phosphoethanolamine tetradec-7-enoyl ⇌ H+ + Glycerophosphoethanolamine + tetradecenoate  (cytosol)
   Genes: bin4_IDBA_re-assembly_contigs.fa_assembly.RAST.CDS.2073

57. 1-tetradec-7-enoyl-sn-glycerol 3-phosphate O-acyltransferase (n-C14:1), EC 2.3.1.51
   H+ + Tetradecenoyl-ACP + 1-tetradec-7-enoyl-sn-glycerol 3-phosphate → ACP + 1,2-ditetradec-7-enoyl-sn-glycerol 3-phosphate  (cytosol)
   Genes: bin4_IDBA_re-assembly_contigs.fa_assembly.RAST.CDS.852

58. CDP-diacylglycerol synthetase (n-C14:1), EC 2.7.7.41
   CTP + 1,2-ditetradec-7-enoyl-sn-glycerol 3-phosphate → PPi + H+ + CDP-1,2-ditetradec-7-enoylglycerol  (cytosol)
   Genes: bin4_IDBA_re-assembly_contigs.fa_assembly.RAST.CDS.1751_mRNA and bin4_IDBA_re-assembly_contigs.fa_assembly.RAST.CDS.1751

59. 1-tetradecanoyl-sn-glycerol 3-phosphate O-acyltransferase (n-C14:0), EC 2.3.1.51
   H+ + Myristoyl-ACP + 1-tetradecanoyl-sn-glycerol 3-phosphate → ACP + 1,2-ditetradecanoyl-sn-glycerol 3-phosphate  (cytosol)
   Genes: bin4_IDBA_re-assembly_contigs.fa_assembly.RAST.CDS.852 or (bin4_IDBA_re-assembly_contigs.fa_assembly.RAST.CDS.1745 and bin4_IDBA_re-assembly_contigs.fa_assembly.RAST.CDS.1745_mRNA)

60. CDP-diacylglycerol synthetase (n-C14:0), EC 2.7.7.41
   CTP + 1,2-ditetradecanoyl-sn-glycerol 3-phosphate → PPi + H+ + CDP-1,2-ditetradecanoylglycerol  (cytosol)
   Genes: bin4_IDBA_re-assembly_contigs.fa_assembly.RAST.CDS.1751_mRNA and bin4_IDBA_re-assembly_contigs.fa_assembly.RAST.CDS.1751

61. diacylglycerol kinase (n-C14:1), EC 2.7.1.107
   ATP + 1,2-Diacyl-sn-glycerol ditetradec-7-enoyl → ADP + 1,2-ditetradec-7-enoyl-sn-glycerol 3-phosphate  (cytosol)
   Genes: bin4_IDBA_re-assembly_contigs.fa_assembly.RAST.CDS.123_mRNA and bin4_IDBA_re-assembly_contigs.fa_assembly.RAST.CDS.123

62. Phosphatidylserine decarboxylase (n-C14:0), EC 4.1.1.65
   2 H+ + phosphatidylserine ditetradecanoyl → CO2 + phosphatidylethanolamine ditetradecanoyl  (cytosol)
   Genes: bin4_IDBA_re-assembly_contigs.fa_assembly.RAST.CDS.1372_mRNA and bin4_IDBA_re-assembly_contigs.fa_assembly.RAST.CDS.1372

63. sn-Glycero-3-phosphocholine glycerophosphohydrolase, EC 3.1.4.46, 3.1.4.2
   H2O + Glycerophosphocholine → H+ + Glycerol-3-phosphate + Choline  (cytosol)
   Genes: bin4_IDBA_re-assembly_contigs.fa_assembly.RAST.CDS.1761_mRNA and bin4_IDBA_re-assembly_contigs.fa_assembly.RAST.CDS.1761

64. diacylglycerol kinase (n-C18:1), EC 2.7.1.107
   ATP + 1,2-Diacyl-sn-glycerol dioctadec-11-enoyl ⇌ ADP + 1,2-dioctadec-11-enoyl-sn-glycerol 3-phosphate  (cytosol)
   Genes: bin4_IDBA_re-assembly_contigs.fa_assembly.RAST.CDS.123_mRNA and bin4_IDBA_re-assembly_contigs.fa_assembly.RAST.CDS.123

65. CDP-diacylglycerol synthetase (n-C18:1), EC 2.7.7.41
   CTP + 1,2-dioctadec-11-enoyl-sn-glycerol 3-phosphate → PPi + H+ + CDP-1,2-dioctadec-11-enoylglycerol  (cytosol)
   Genes: bin4_IDBA_re-assembly_contigs.fa_assembly.RAST.CDS.1751_mRNA and bin4_IDBA_re-assembly_contigs.fa_assembly.RAST.CDS.1751

66. diacylglycerol kinase (n-C16:0), EC 2.7.1.107
   ATP + 1,2-Diacyl-sn-glycerol dihexadecanoyl → ADP + 1,2-dihexadecanoyl-sn-glycerol 3-phosphate  (cytosol)
   Genes: bin4_IDBA_re-assembly_contigs.fa_assembly.RAST.CDS.123_mRNA and bin4_IDBA_re-assembly_contigs.fa_assembly.RAST.CDS.123

67. Phosphatidylserine decarboxylase (n-C12:0), EC 4.1.1.65
   2 H+ + phosphatidylserine didodecanoyl → CO2 + phosphatidylethanolamine didodecanoyl  (cytosol)
   Genes: bin4_IDBA_re-assembly_contigs.fa_assembly.RAST.CDS.1372_mRNA and bin4_IDBA_re-assembly_contigs.fa_assembly.RAST.CDS.1372

68. Phosphatidylserine decarboxylase (n-C16:1), EC 4.1.1.65
   2 H+ + phosphatidylserine dihexadec-9-enoyl → CO2 + phosphatidylethanolamine dihexadec-9enoyl  (cytosol)
   Genes: bin4_IDBA_re-assembly_contigs.fa_assembly.RAST.CDS.1372_mRNA and bin4_IDBA_re-assembly_contigs.fa_assembly.RAST.CDS.1372

69. Lysophospholipase L2 (2-acylglycerophosphoglycerol, n-C14:1), EC 3.1.1.5
   H2O + 2-Acyl-sn-glycero-3-phosphoglycerol tetradec-7-enoyl → H+ + Glycerophosphoglycerol + tetradecenoate  (cytosol)
   Genes: bin4_IDBA_re-assembly_contigs.fa_assembly.RAST.CDS.2073

70. diacylglycerol kinase (n-C18:0), EC 2.7.1.107
   ATP + 1,2-Diacyl-sn-glycerol dioctadecanoyl → ADP + 1,2-dioctadecanoyl-sn-glycerol 3-phosphate  (cytosol)
   Genes: bin4_IDBA_re-assembly_contigs.fa_assembly.RAST.CDS.123_mRNA and bin4_IDBA_re-assembly_contigs.fa_assembly.RAST.CDS.123

71. 1-octadec-7-enoyl-sn-glycerol 3-phosphate O-acyltransferase (n-C18:1), EC 2.3.1.51
   H+ + Octadecenoyl-ACP + 1-octadec-11-enoyl-sn-glycerol 3-phosphate → ACP + 1,2-dioctadec-11-enoyl-sn-glycerol 3-phosphate  (cytosol)
   Genes: bin4_IDBA_re-assembly_contigs.fa_assembly.RAST.CDS.852 or (bin4_IDBA_re-assembly_contigs.fa_assembly.RAST.CDS.1745 and bin4_IDBA_re-assembly_contigs.fa_assembly.RAST.CDS.1745_mRNA)

72. Phosphatidylserine decarboxylase (n-C16:0), EC 4.1.1.65
   2 H+ + phosphatidylserine dihexadecanoyl → CO2 + phosphatidylethanolamine dihexadecanoyl  (cytosol)
   Genes: bin4_IDBA_re-assembly_contigs.fa_assembly.RAST.CDS.1372_mRNA and bin4_IDBA_re-assembly_contigs.fa_assembly.RAST.CDS.1372

73. Lysophospholipase L2 (2-acylglycerophosphoethanolamine, n-C14:1), EC 3.1.1.5
   H2O + 2-Acyl-sn-glycero-3-phosphoethanolamine tetradec-7-enoyl → H+ + Glycerophosphoethanolamine + tetradecenoate  (cytosol)
   Genes: bin4_IDBA_re-assembly_contigs.fa_assembly.RAST.CDS.2073

74. 1-hexadec-7-enoyl-sn-glycerol 3-phosphate O-acyltransferase (n-C16:1), EC 2.3.1.51
   H+ + Hexadecenoyl-ACP + 1-hexadec-9-enoyl-sn-glycerol 3-phosphate → ACP + 1,2-dihexadec-9-enoyl-sn-glycerol 3-phosphate  (cytosol)
   Genes: bin4_IDBA_re-assembly_contigs.fa_assembly.RAST.CDS.852

75. CDP-diacylglycerol synthetase (n-C16:1), EC 2.7.7.41
   CTP + 1,2-dihexadec-9-enoyl-sn-glycerol 3-phosphate → PPi + H+ + CDP-1,2-dihexadec-9-enoylglycerol  (cytosol)
   Genes: bin4_IDBA_re-assembly_contigs.fa_assembly.RAST.CDS.1751_mRNA and bin4_IDBA_re-assembly_contigs.fa_assembly.RAST.CDS.1751

76. Lysophospholipase L1 (2-acylglycerophosphoethanolamine, n-C18:0) (periplasm), EC 3.1.1.5
   H2O + H+ + L-2-Lysophosphatidylethanolamine → Glycerophosphoethanolamine + ocdca  (cytosol)
   Genes: bin4_IDBA_re-assembly_contigs.fa_assembly.RAST.CDS.2073

77. Phosphatidylserine decarboxylase (n-C14:1), EC 4.1.1.65
   2 H+ + phosphatidylserine ditetradec-7-enoyl → CO2 + phosphatidylethanolamine ditetradec-7-enoyl  (cytosol)
   Genes: bin4_IDBA_re-assembly_contigs.fa_assembly.RAST.CDS.1372_mRNA and bin4_IDBA_re-assembly_contigs.fa_assembly.RAST.CDS.1372

78. Lysophospholipase L2 (2-acylglycerophosphotidate, n-C14:1), EC 3.1.1.5
   H2O + 2-tetradec-7-enoyl-sn-glycerol 3-phosphate → 2 H+ + Glycerol-3-phosphate + tetradecenoate  (cytosol)
   Genes: bin4_IDBA_re-assembly_contigs.fa_assembly.RAST.CDS.2073

79. diacylglycerol kinase (n-C12:0), EC 2.7.1.107
   ATP + 1,2-Diacyl-sn-glycerol didodecanoyl → ADP + 1,2-didodecanoyl-sn-glycerol 3-phosphate  (cytosol)
   Genes: bin4_IDBA_re-assembly_contigs.fa_assembly.RAST.CDS.123_mRNA and bin4_IDBA_re-assembly_contigs.fa_assembly.RAST.CDS.123

80. Phosphatidylserine decarboxylase (n-C18:1), EC 4.1.1.65
   2 H+ + phosphatidylserine dioctadec-11-enoyl → CO2 + phosphatidylethanolamine dioctadec-11-enoyl  (cytosol)
   Genes: bin4_IDBA_re-assembly_contigs.fa_assembly.RAST.CDS.1372_mRNA and bin4_IDBA_re-assembly_contigs.fa_assembly.RAST.CDS.1372

81. diacylglycerol kinase (n-C14:0), EC 2.7.1.107
   ATP + 1,2-Diacyl-sn-glycerol ditetradecanoyl → ADP + 1,2-ditetradecanoyl-sn-glycerol 3-phosphate  (cytosol)
   Genes: bin4_IDBA_re-assembly_contigs.fa_assembly.RAST.CDS.123_mRNA and bin4_IDBA_re-assembly_contigs.fa_assembly.RAST.CDS.123

82. diacylglycerol kinase (n-C16:1), EC 2.7.1.107
   ATP + 1,2-Diacyl-sn-glycerol dihexadec-9-enoyl → ADP + 1,2-dihexadec-9-enoyl-sn-glycerol 3-phosphate  (cytosol)
   Genes: bin4_IDBA_re-assembly_contigs.fa_assembly.RAST.CDS.123_mRNA and bin4_IDBA_re-assembly_contigs.fa_assembly.RAST.CDS.123

Subsystem: Glycerophospholipid metabolism